Propanoate metabolism in an organism or community that the file does not name
Subsystem of SRR9206445.asm1 (Gibbons-Lab/2021_microbiome_course_data), a genome-scale metabolic model of an organism or community that the file does not name. It holds 4 reactions and 4 genes.
The model file names no subsystems; reactions are grouped by the subsystem or pathway that their identifiers have in BiGG, VMH, KEGG or MetaCyc, so a group may be only a fragment of its pathway.

reaction | equation | compartment | EC | gene rule | PMID
ACS2: Acetyl-CoA synthase (propionate) | ATP + CoA + Propionate (n-C3:0) -> AMP + Propanoyl-CoA + Diphosphate | cytosol | 6.2.1.17 | k141_47_41 | -
PACPT_1 | CoA + Propionyladenylate <-> AMP + Propanoyl-CoA | cytosol | - | k141_47_41 | -
PPCOAC: Propionyl-CoA carboxylase | ATP + Bicarbonate + Propanoyl-CoA -> ADP + H+ + (S)-Methylmalonyl-CoA + Phosphate | cytosol | 6.4.1.3 | k141_72_25 or k141_79_50 or k141_96_18 | -
APAT_1 | ATP + Propionate (n-C3:0) <-> Propionyladenylate + Diphosphate | cytosol | - | k141_47_41 | -